Purine synthesis in Escherichia coli KTE54
Subsystem of AGORA2 Escherichia coli KTE54, a genome-scale metabolic model of Escherichia coli KTE54, version 2.01. It holds 13 reactions and 14 genes.

- N6-(1,2-Dicarboxyethyl)-AMP <=> AMP + Fumarate in the cytosol. adenylsuccinate lyase (EC 4.3.2.2), encoded by (A1SG_RS10035 or WP_000423742.1) or (WP_000423742.1 or A1SG_RS10035).
- (S)-2-[5-Amino-1-(5-phospho-D-ribosyl)imidazole-4-carboxamido]succinate <=> 5-Amino-1-(5-Phospho-D-ribosyl)imidazole-4-carboxamide + Fumarate in the cytosol. adenylosuccinate lyase (EC 4.3.2.2), encoded by (WP_000423742.1 or A1SG_RS10035) or (WP_000423742.1 or A1SG_RS10035).
- 10-Formyltetrahydrofolate + 5-Amino-1-(5-Phospho-D-ribosyl)imidazole-4-carboxamide <=> 5-Formamido-1-(5-phospho-D-ribosyl)imidazole-4-carboxamide + 5,6,7,8-Tetrahydrofolate in the cytosol. Phosphoribosylaminoimidazolecarboxamide Formyltransferase (EC 2.1.2.3), encoded by 1182661.3.854_12.peg.
- H2O + IMP <=> 5-Formamido-1-(5-phospho-D-ribosyl)imidazole-4-carboxamide in the cytosol. IMP Cyclohydrolase (EC 2.1.2.3, 3.5.4.10), encoded by 1182661.3.854_12.peg.
- L-glutamine + H2O + 5-Phospho-alpha-D-ribose 1-diphosphate => L-glutamate + Diphosphate + 5-Phospho-beta-D-ribosylamine in the cytosol. Glutamine Phosphoribosyldiphosphate Amidotransferase (EC 2.4.2.14), encoded by 1182661.3.3564.peg.
- ATP + Glycine + 5-Phospho-beta-D-ribosylamine => ADP + N1-(5-Phospho-D-ribosyl)glycinamide + H+ + phosphate in the cytosol. phosphoribosylglycinamide synthetase (EC 6.3.4.13), encoded by 1182661.3.853.peg.
- 10-Formyltetrahydrofolate + N1-(5-Phospho-D-ribosyl)glycinamide => N2-Formyl-N1-(5-phospho-D-ribosyl)glycinamide + H+ + 5,6,7,8-Tetrahydrofolate in the cytosol. phosphoribosylglycinamide formyltransferase, irreversible (EC 2.1.2.2), encoded by 1182661.3.3092_4.peg or 1182661.3.3726_3.peg.
- ATP + N2-Formyl-N1-(5-phospho-D-ribosyl)glycinamide + L-glutamine + H2O => ADP + 2-(Formamido)-N1-(5-phospho-D-ribosyl)acetamidine + L-glutamate + H+ + phosphate in the cytosol. Phosphoribosylformylglycinamidine Synthase (EC 6.3.5.3), encoded by 1182661.3.3804_5_6.peg or 1182661.3.3804_5_6.peg.
- ATP + 2-(Formamido)-N1-(5-phospho-D-ribosyl)acetamidine => ADP + 5-amino-1-(5-phospho-D-ribosyl)imidazole + 2 H+ + phosphate in the cytosol. phosphoribosylaminoimidazole synthase (EC 6.3.3.1), encoded by 1182661.3.3725_8.peg.
- 5-amino-1-(5-phospho-D-ribosyl)imidazole + ATP + Bicarbonate => 5-amino-1-(5-phospho-D-ribosyl)imidazole-4-carboxylate + ADP + H+ + phosphate in the cytosol. Phosphoribosylaminoimidazole carboxylase (EC 4.1.1.21), encoded by 1182661.3.1815_9.peg.
- 5-amino-1-(5-phospho-D-ribosyl)imidazole-4-carboxylate + L-aspartate + ATP => (S)-2-[5-Amino-1-(5-phospho-D-ribosyl)imidazole-4-carboxamido]succinate + ADP + H+ + phosphate in the cytosol. phosphoribosylaminoimidazolesuccinocarboxamide synthase (EC 6.3.2.6), encoded by 1182661.3.3702_10.peg.
- ATP + Formate + N1-(5-Phospho-D-ribosyl)glycinamide => ADP + N2-Formyl-N1-(5-phospho-D-ribosyl)glycinamide + H+ + phosphate in the cytosol. GAR transformylase-T (EC 2.1.2.-), encoded by A1SG_RS06960 or WP_000173461.1.
- ATP + Inosine => ADP + H+ + IMP in the cytosol. Insosine Kinase (EC 2.7.1.73), encoded by A1SG_RS13235.